curcumene biosynthesis in an organism or community that the file does not name
Subsystem of metacyc_16_0_correct_with_REVERSE (sthiele/pyasp), a genome-scale metabolic model of an organism or community that the file does not name. It holds 3 reactions.
The model file names no subsystems; reactions are grouped by the subsystem or pathway that their identifiers have in BiGG, VMH, KEGG or MetaCyc, so a group may be only a fragment of its pathway.

1. RXN-10597
   (2E,6E)-farnesyl diphosphate: C15H25O7P2 -> diphosphate: HO7P2 + alpha-curcumene: C15H22  (CCO-CYTOSOL)

2. (2E,6E)-farnesyl-diphosphate diphosphate-lyase (cyclizing, gamma-curcumene-forming)
   (2E,6E)-farnesyl diphosphate: C15H25O7P2 -> gamma-curcumene: C15H24 + diphosphate: HO7P2  (CCO-CYTOSOL)

3. (-)-beta-curcumene synthase
   (2E,6E)-farnesyl diphosphate: C15H25O7P2 -> diphosphate: HO7P2 + (-)-beta-curcumene: C15H24  (CCO-CYTOSOL)